One subsystem of mergedModel (LewisLabUCSD/celegans_reconciliation), a genome-scale metabolic model of Caenorhabditis elegans: 7 reactions and 5 genes.

reaction | equation | compartment | EC | gene rule | PMID
cobalamin transport into cytosol | ATP [cytosol] + H2O [cytosol] + Cob(I)alamin [extracellular space] -> ADP [cytosol] + H+ [cytosol] + Phosphate [cytosol] + Cob(I)alamin [cytosol] | several | - | TBD | -
cobalamin transport into mitochondria | Cob(I)alamin [cytosol] <-> Cob(I)alamin [mitochondrion] | several | - | ND | -
ATP:cob(I)alamin Co-beta-adenosyltransferase | H+ + ATP + Cob(I)alamin <-> Adenosylcobalamin + Inorganic triphosphate | mitochondrion | - | mmab-1 or mmad-1 | -
vitamin B12 demand (adocbl form) | Adenosylcobalamin -> | mitochondrion | - | NA | -
adenosylcobalamin transport into mitochondria | Adenosylcobalamin [cytosol] <-> Adenosylcobalamin [mitochondrion] | several | - | ND | -
vitamin B12 demand (cbl1 form) | Cob(I)alamin -> | mitochondrion | - | NA | -
adenosylcobalamin transport into cytosol | ATP [cytosol] + H2O [cytosol] + Adenosylcobalamin [extracellular space] -> ADP [cytosol] + H+ [cytosol] + Phosphate [cytosol] + Adenosylcobalamin [cytosol] | several | - | ND | -

Genes: mmab-1, mmad-1, NA, TBD, ND

Subsystem: Vitamin B12 metabolism